Microbial metabolism in diverse environments - Chlamydia abortus S26/3
KEGG pathway cab01120
Organism: Chlamydia abortus S26/3 (Prokaryotes > Bacteria > Chlamydiota > Chlamydia)
Derived from the reference map by orthology, which does not show that the pathway is active here.
Class: Pathway map

## Pentose phosphate pathway (Pentose phosphate cycle) (module M00004, complete in this genome)
(1) beta-D-Glucose 6-phosphate <=> D-Glucono-1,5-lactone 6-phosphate. beta-D-Glucose 6-phosphate + NADP+ <=> D-Glucono-1,5-lactone 6-phosphate + NADPH + H+ (R02736, EC 1.1.1.363, 1.1.1.49). Catalysed by glucose-6-phosphate 1-dehydrogenase: zwf (CAB526). Alternatively: beta-D-Glucose 6-phosphate + NAD+ <=> D-Glucono-1,5-lactone 6-phosphate + NADH + H+ (R10907, EC 1.1.1.363). Catalysed by glucose-6-phosphate 1-dehydrogenase: zwf.
(2) D-Glucono-1,5-lactone 6-phosphate <=> 6-Phospho-D-gluconate. D-Glucono-1,5-lactone 6-phosphate + H2O <=> 6-Phospho-D-gluconate (R02035, EC 3.1.1.31). Catalysed by 6-phosphogluconolactonase: pgl (CAB525).
(3) 6-Phospho-D-gluconate <=> D-Ribulose 5-phosphate. 6-Phospho-D-gluconate + NADP+ <=> D-Ribulose 5-phosphate + CO2 + NADPH + H+ (R01528, EC 1.1.1.44). Catalysed by 6-phosphogluconate dehydrogenase: gnd (CAB418). Alternatively: 6-Phospho-D-gluconate + NAD+ <=> D-Ribulose 5-phosphate + CO2 + NADH + H+ (R10221, EC 1.1.1.343). Catalysed by 6-phosphogluconate dehydrogenase: gnd.
(4) D-Ribulose 5-phosphate <=> D-Xylulose 5-phosphate (R01529, EC 5.1.3.1). Catalysed by ribulose-phosphate 3-epimerase: CAB537.
(5) From the product of step 3: D-Ribulose 5-phosphate <=> D-Ribose 5-phosphate. D-Ribose 5-phosphate <=> D-Ribulose 5-phosphate (R01056, EC 5.3.1.6). Catalysed by ribose 5-phosphate isomerase A: CAB606.
(6) D-Ribose 5-phosphate + D-Xylulose 5-phosphate <=> Sedoheptulose 7-phosphate + D-Glyceraldehyde 3-phosphate. Sedoheptulose 7-phosphate + D-Glyceraldehyde 3-phosphate <=> D-Ribose 5-phosphate + D-Xylulose 5-phosphate (R01641, EC 2.2.1.1). Catalysed by transketolase: CAB841.
(7) Sedoheptulose 7-phosphate + D-Glyceraldehyde 3-phosphate <=> D-Erythrose 4-phosphate + D-Fructose 6-phosphate (R08575, EC 2.2.1.2). Catalysed by transaldolase: talA (CAB659).
(8) D-Erythrose 4-phosphate + D-Xylulose 5-phosphate <=> D-Fructose 6-phosphate + D-Glyceraldehyde 3-phosphate. D-Fructose 6-phosphate + D-Glyceraldehyde 3-phosphate <=> D-Erythrose 4-phosphate + D-Xylulose 5-phosphate (R01067, EC 2.2.1.1). Catalysed by transketolase: CAB841.
(9) D-Fructose 6-phosphate <=> alpha-D-Glucose 6-phosphate. alpha-D-Glucose 6-phosphate <=> D-Fructose 6-phosphate (R13199, EC 5.3.1.9). Catalysed by glucose-6-phosphate isomerase: pgi (CAB703).
(10) alpha-D-Glucose 6-phosphate <=> beta-D-Glucose 6-phosphate (R02739, EC 5.3.1.9). Catalysed by glucose-6-phosphate isomerase: pgi.

## Reductive pentose phosphate cycle (Calvin cycle) (module M00165, partly present)
(1) CO2 + D-Ribulose 1,5-bisphosphate <=> 3-Phospho-D-glycerate. Reaction R00024. No gene is listed for this step.
(2) 3-Phospho-D-glycerate <=> 3-Phospho-D-glyceroyl phosphate. ATP + 3-Phospho-D-glycerate <=> ADP + 3-Phospho-D-glyceroyl phosphate (R01512, EC 2.7.2.3). Catalysed by phosphoglycerate kinase: pgk (CAB062).
(3) 3-Phospho-D-glyceroyl phosphate <=> D-Glyceraldehyde 3-phosphate. D-Glyceraldehyde 3-phosphate + Orthophosphate + NAD+ <=> 3-Phospho-D-glyceroyl phosphate + NADH + H+ (R01061, EC 1.2.1.12). Catalysed by glyceraldehyde 3-phosphate dehydrogenase (phosphorylating): gapA (CAB115).
(4) D-Glyceraldehyde 3-phosphate <=> Glycerone phosphate (R01015, EC 5.3.1.1). Catalysed by triosephosphate isomerase (TIM): tpiA (CAB305).
(5) D-Glyceraldehyde 3-phosphate + Glycerone phosphate <=> D-Fructose 1,6-bisphosphate. D-Fructose 1,6-bisphosphate <=> Glycerone phosphate + D-Glyceraldehyde 3-phosphate (R01068, EC 4.1.2.13). Catalysed by fructose-bisphosphate aldolase, class I: fbaB (CAB486).
(6) D-Fructose 1,6-bisphosphate <=> D-Fructose 6-phosphate. Reaction R00762. No gene is listed for this step.
(7) D-Fructose 6-phosphate + D-Glyceraldehyde 3-phosphate <=> D-Erythrose 4-phosphate + D-Xylulose 5-phosphate. Reaction R01067 (CAB841), as in step 8 of module M00004.
(8) D-Erythrose 4-phosphate + Glycerone phosphate <=> Sedoheptulose 1,7-bisphosphate. Sedoheptulose 1,7-bisphosphate <=> Glycerone phosphate + D-Erythrose 4-phosphate (R01829, EC 4.1.2.13). Catalysed by fructose-bisphosphate aldolase, class I: fbaB.
(9) From the product of step 7: D-Erythrose 4-phosphate + D-Fructose 6-phosphate <=> Sedoheptulose 7-phosphate + D-Glyceraldehyde 3-phosphate. Reaction R08575 (talA), as in step 7 of module M00004.
(10) From the product of step 8: Sedoheptulose 1,7-bisphosphate <=> Sedoheptulose 7-phosphate. Reaction R01845. No gene is listed for this step.
(11) Sedoheptulose 7-phosphate + D-Glyceraldehyde 3-phosphate <=> D-Ribose 5-phosphate + D-Xylulose 5-phosphate. Reaction R01641 (CAB841), as in step 6 of module M00004.
(12) D-Ribose 5-phosphate <=> D-Ribulose 5-phosphate. Reaction R01056 (CAB606), as in step 5 of module M00004.
(13) From the product of step 11: D-Xylulose 5-phosphate <=> D-Ribulose 5-phosphate. Reaction R01529 (CAB537), as in step 4 of module M00004.
(14) D-Ribulose 5-phosphate <=> D-Ribulose 1,5-bisphosphate. Reaction R01523. No gene is listed for this step.

## Further reactions
Acetyl-CoA <=> Malonyl-CoA. ATP + Acetyl-CoA + HCO3- <=> ADP + Orthophosphate + Malonyl-CoA (R00742, EC 6.4.1.2). Catalysed by acetyl-CoA carboxylase, biotin carboxylase subunit: accC (CAB540); acetyl-CoA carboxylase carboxyl transferase subunit alpha: accA (CAB367); acetyl-CoA carboxylase carboxyl transferase subunit beta: CAB338; acetyl-CoA carboxylase biotin carboxyl carrier protein: CAB539.
Succinate <=> Fumarate. Quinone + Succinate <=> Hydroquinone + Fumarate (R02164, EC 1.3.5.1). Catalysed by succinate dehydrogenase flavoprotein subunit: sdhA (CAB937); succinate dehydrogenase iron-sulfur subunit: sdhB (CAB936); succinate dehydrogenase cytochrome b subunit: sdhC (CAB938).
Fumarate <=> (S)-Malate. (S)-Malate <=> Fumarate + H2O (R01082, EC 4.2.1.2). Catalysed by fumarate hydratase, class II: fumR (CAB715).
Oxaloacetate <=> (S)-Malate. (S)-Malate + NAD+ <=> Oxaloacetate + NADH + H+ (R00342, EC 1.1.1.37). Catalysed by malate dehydrogenase: CAB701.
Succinate <=> Succinyl-CoA. ATP + Succinate + CoA <=> ADP + Orthophosphate + Succinyl-CoA (R00405, EC 6.2.1.5). Catalysed by succinyl-CoA synthetase alpha subunit: sucD (CAB751); succinyl-CoA synthetase beta subunit: sucC (CAB752).
Glycine <=> L-Serine. 5,10-Methylenetetrahydrofolate + Glycine + H2O <=> Tetrahydrofolate + L-Serine (R00945, EC 2.1.2.1). Catalysed by glycine hydroxymethyltransferase: glyA (CAB220).
2-Phospho-D-glycerate <=> Phosphoenolpyruvate. 2-Phospho-D-glycerate <=> Phosphoenolpyruvate + H2O (R00658, EC 4.2.1.11). Catalysed by enolase 1/2/3: eno (CAB932).
10-Formyltetrahydrofolate <=> 5,10-Methenyltetrahydrofolate. 5,10-Methenyltetrahydrofolate + H2O <=> 10-Formyltetrahydrofolate + H+ (R01655, EC 3.5.4.9). Catalysed by methylenetetrahydrofolate dehydrogenase (NADP+) / methenyltetrahydrofolate cyclohydrolase: CAB434.
5,10-Methenyltetrahydrofolate <=> 5,10-Methylenetetrahydrofolate. 5,10-Methylenetetrahydrofolate + NADP+ <=> 5,10-Methenyltetrahydrofolate + NADPH (R01220, EC 1.5.1.5). Catalysed by methylenetetrahydrofolate dehydrogenase (NADP+) / methenyltetrahydrofolate cyclohydrolase: CAB434.
(2R)-3-Sulfolactate <=> 3-Sulfopyruvate. (2R)-3-Sulfolactate + NAD+ <=> 3-Sulfopyruvate + NADH + H+ (R07136, EC 1.1.1.37). Catalysed by malate dehydrogenase: CAB701.
L-Aspartate <=> 4-Phospho-L-aspartate. ATP + L-Aspartate <=> ADP + 4-Phospho-L-aspartate (R00480, EC 2.7.2.4). Catalysed by aspartate kinase: lysC (CAB678).
4-Phospho-L-aspartate <=> L-Aspartate 4-semialdehyde. L-Aspartate 4-semialdehyde + Orthophosphate + NADP+ <=> 4-Phospho-L-aspartate + NADPH + H+ (R02291, EC 1.2.1.11). Catalysed by aspartate-semialdehyde dehydrogenase: asd (CAB679).
D-Fructose 6-phosphate <=> D-Fructose 1,6-bisphosphate. ATP + D-Fructose 6-phosphate <=> ADP + D-Fructose 1,6-bisphosphate (R00756, EC 2.7.1.11). Catalysed by 6-phosphofructokinase 1: CAB581.
Sulfite <=> Hydrogen sulfide. Hydrogen sulfide + 3 NADP+ + 3 H2O <=> Sulfite + 3 NADPH + 3 H+ (R00858, EC 1.8.1.2). Catalysed by sulfite reductase (NADPH) flavoprotein alpha-component: CAB190.
Pyruvate <=> Phosphoenolpyruvate. ATP + Pyruvate <=> ADP + Phosphoenolpyruvate (R00200, EC 2.7.1.40). Catalysed by pyruvate kinase: pyk (CAB645).
Pyruvate <=> Acetyl-CoA. Pyruvate + CoA + NAD+ <=> Acetyl-CoA + CO2 + NADH + H+ (R00209, EC 1.2.1.104). Catalysed by pyruvate dehydrogenase E1 component subunit alpha: pdhA (CAB464); pyruvate dehydrogenase E1 component subunit beta: pdhB (CAB463); dihydrolipoyl dehydrogenase: pdhD (CAB902); pyruvate dehydrogenase E2 component (dihydrolipoyllysine-residue acetyltransferase): pdhC (CAB462).
Oxaloacetate <=> Phosphoenolpyruvate. GTP + Oxaloacetate <=> GDP + Phosphoenolpyruvate + CO2 (R00431, EC 4.1.1.32). Catalysed by phosphoenolpyruvate carboxykinase (GTP): CAB884.
Oxaloacetate <=> Phosphoenolpyruvate. ITP + Oxaloacetate <=> IDP + Phosphoenolpyruvate + CO2 (R00726, EC 4.1.1.32). Catalysed by phosphoenolpyruvate carboxykinase (GTP): CAB884.
2-Oxoglutarate <=> Succinyl-CoA. 2-Oxoglutarate + CoA + NAD+ <=> Succinyl-CoA + CO2 + NADH + H+ (R08549, EC 1.2.1.105). Catalysed by 2-oxoglutarate dehydrogenase E1 component: sucA (CAB406); dihydrolipoyl dehydrogenase: pdhD; 2-oxoglutarate dehydrogenase E2 component (dihydrolipoamide succinyltransferase): CAB214, sucB (CAB407).
L-Glutamate <=> L-Glutamyl-tRNA(Glu). tRNA(Glu) + L-Glutamate + ATP <=> L-Glutamyl-tRNA(Glu) + Diphosphate + AMP (R05578, EC 6.1.1.17). Catalysed by glutamyl-tRNA synthetase: gltX (CAB179).
L-Glutamyl-tRNA(Glu) <=> (S)-4-Amino-5-oxopentanoate. L-Glutamyl-tRNA(Glu) + NADPH + H+ <=> (S)-4-Amino-5-oxopentanoate + tRNA(Glu) + NADP+ (R04109, EC 1.2.1.70). Catalysed by glutamyl-tRNA reductase: CAB028.
(S)-4-Amino-5-oxopentanoate <=> 5-Aminolevulinate. 5-Aminolevulinate <=> (S)-4-Amino-5-oxopentanoate (R02272, EC 5.4.3.8). Catalysed by glutamate-1-semialdehyde 2,1-aminomutase: hemL (CAB603).
5-Aminolevulinate <=> Porphobilinogen. 2 5-Aminolevulinate <=> Porphobilinogen + 2 H2O (R00036, EC 4.2.1.24). Catalysed by porphobilinogen synthase: hemB (CAB001).
Porphobilinogen <=> Hydroxymethylbilane. 4 Porphobilinogen + H2O <=> Hydroxymethylbilane + 4 Ammonia (R00084, EC 2.5.1.61). Catalysed by hydroxymethylbilane synthase: CAB332.
Hydroxymethylbilane <=> Uroporphyrinogen III. Hydroxymethylbilane <=> Uroporphyrinogen III + H2O (R03165, EC 4.2.1.75). Catalysed by uroporphyrinogen-III synthase: CAB219.
D-Fructose 6-phosphate <=> D-Fructose 1,6-bisphosphate. Diphosphate + D-Fructose 6-phosphate <=> Orthophosphate + D-Fructose 1,6-bisphosphate (R00764, EC 2.7.1.90). Catalysed by diphosphate-dependent phosphofructokinase: CAB583.
L-Serine <=> 5,10-Methylenetetrahydromethanopterin. L-Serine + 5,6,7,8-Tetrahydromethanopterin <=> 5,10-Methylenetetrahydromethanopterin + Glycine + H2O (R09099, EC 2.1.2.1). Catalysed by glycine hydroxymethyltransferase: glyA.
2-Phospho-D-glycerate <=> 3-Phospho-D-glycerate (R01518, EC 5.4.2.11). Catalysed by 2,3-bisphosphoglycerate-dependent phosphoglycerate mutase: CAB872.
alpha-D-Glucose 6-phosphate <=> beta-D-Fructose 6-phosphate (R02740, EC 5.3.1.9). Catalysed by glucose-6-phosphate isomerase: pgi.
4-Hydroxybenzoate <=> Phenol. 4-Hydroxybenzoate <=> Phenol + CO2 (R01238, EC 4.1.1.61). Catalysed by flavin prenyltransferase: CAB504; 4-hydroxybenzoate decarboxylase subunit C: CAB440.
L-Aspartate 4-semialdehyde <=> (2S,4S)-4-Hydroxy-2,3,4,5-tetrahydrodipicolinate. L-Aspartate 4-semialdehyde + Pyruvate <=> (2S,4S)-4-Hydroxy-2,3,4,5-tetrahydrodipicolinate + H2O (R10147, EC 4.3.3.7). Catalysed by 4-hydroxy-tetrahydrodipicolinate synthase: dapA (CAB677).
3'-Phosphoadenylyl sulfate <=> Adenylyl sulfate. 3'-Phosphoadenylyl sulfate + H2O <=> Adenylyl sulfate + Orthophosphate (R00508, EC 3.1.3.7). Catalysed by 3'(2'), 5'-bisphosphate nucleotidase: CAB814.
D-Fructose 1-phosphate <=> Glycerone phosphate. D-Fructose 1-phosphate <=> Glycerone phosphate + D-Glyceraldehyde (R02568, EC 4.1.2.13). Catalysed by fructose-bisphosphate aldolase, class I: fbaB.
LL-2,6-Diaminoheptanedioate <=> meso-2,6-Diaminoheptanedioate (R02735, EC 5.1.1.7). Catalysed by diaminopimelate epimerase: CAB223.
2,3,4,5-Tetrahydrodipicolinate <=> (2S,4S)-4-Hydroxy-2,3,4,5-tetrahydrodipicolinate. 2,3,4,5-Tetrahydrodipicolinate + NAD+ + H2O <=> (2S,4S)-4-Hydroxy-2,3,4,5-tetrahydrodipicolinate + NADH + H+ (R04198, EC 1.17.1.8). Catalysed by 4-hydroxy-tetrahydrodipicolinate reductase: dapB (CAB680).
2,3,4,5-Tetrahydrodipicolinate <=> (2S,4S)-4-Hydroxy-2,3,4,5-tetrahydrodipicolinate. 2,3,4,5-Tetrahydrodipicolinate + NADP+ + H2O <=> (2S,4S)-4-Hydroxy-2,3,4,5-tetrahydrodipicolinate + NADPH + H+ (R04199, EC 1.17.1.8). Catalysed by 4-hydroxy-tetrahydrodipicolinate reductase: dapB.

## Modules complete in this genome
Pentose phosphate pathway (Pentose phosphate cycle) (M00004)
Pentose phosphate pathway, oxidative phase, glucose-6P => ribulose-5P (M00006)
Pentose phosphate pathway, non-oxidative phase, fructose-6P => ribose-5P (M00007)
